Alanine, aspartate and glutamate metabolism - Burkholderia humptydooensis MSMB43
KEGG pathway bud00250
Organism: Burkholderia humptydooensis MSMB43 (Prokaryotes > Bacteria > Betaproteobacteria > Burkholderia)
The steps and any description are KEGG's general ones. This genome's genes are matched to them by orthology.
Class: Metabolism > Amino acid metabolism

## GABA (gamma-Aminobutyrate) shunt (module M00027, partly present)
1. L-Glutamate => 4-Aminobutanoate. Reaction R00261. No gene is listed for this step.
2. 4-Aminobutanoate <=> Succinate semialdehyde. 4-Aminobutanoate + 2-Oxoglutarate <=> Succinate semialdehyde + L-Glutamate (R01648, EC 2.6.1.19). Catalysed by 4-aminobutyrate aminotransferase: AQ610_21045.
3. Succinate semialdehyde => Succinate. Succinate semialdehyde + NAD+ + H2O <=> Succinate + NADH + H+ (R00713, EC 1.2.1.16). Catalysed by succinate-semialdehyde dehydrogenase / glutarate-semialdehyde dehydrogenase: gabD (AQ610_21040). Alternatively: Succinate semialdehyde + NADP+ + H2O <=> Succinate + NADPH + H+ (R00714, EC 1.2.1.16, 1.2.1.79). Catalysed by succinate-semialdehyde dehydrogenase / glutarate-semialdehyde dehydrogenase: gabD.

## Further reactions
L-Glutamate <=> Ammonia + 2-Oxoglutarate. L-Glutamate + NAD+ + H2O <=> 2-Oxoglutarate + Ammonia + NADH + H+ (R00243, EC 1.4.1.3). Catalysed by glutamate dehydrogenase (NAD(P)+): AQ610_03295.
L-Glutamate <=> Ammonia + 2-Oxoglutarate. L-Glutamate + NADP+ + H2O <=> 2-Oxoglutarate + Ammonia + NADPH + H+ (R00248, EC 1.4.1.13, 1.4.1.3). Catalysed by glutamate dehydrogenase (NAD(P)+): AQ610_03295; glutamate synthase (NADPH) large chain: AQ610_01825; glutamate synthase (NADPH) small chain: gltD (AQ610_01830).
L-Glutamine + 2-Oxoglutarate => L-Glutamate. 2 L-Glutamate + NADP+ <=> L-Glutamine + 2-Oxoglutarate + NADPH + H+ (R00114, EC 1.4.1.13). Catalysed by glutamate synthase (NADPH) large chain: AQ610_01825; glutamate synthase (NADPH) small chain: gltD.
L-Glutamate => L-Glutamine. ATP + L-Glutamate + Ammonia <=> ADP + Orthophosphate + L-Glutamine (R00253, EC 6.3.1.2). Catalysed by glutamine synthetase: AQ610_06605, glnA (AQ610_06690), AQ610_21640.
L-Glutamine => Ammonia + L-Glutamate. L-Glutamine + H2O <=> L-Glutamate + Ammonia (R00256, EC 3.5.1.2, 6.3.5.5). Catalysed by glutaminase: AQ610_27595; carbamoyl-phosphate synthase large subunit: carB (AQ610_11815); carbamoyl-phosphate synthase small subunit: AQ610_11825.
L-Glutamine => Carbamoyl phosphate. 2 ATP + L-Glutamine + HCO3- + H2O <=> 2 ADP + Orthophosphate + L-Glutamate + Carbamoyl phosphate (R00575, EC 6.3.5.5). Catalysed by carbamoyl-phosphate synthase large subunit: carB; carbamoyl-phosphate synthase small subunit: AQ610_11825.
L-Glutamine => D-Glucosamine 6-phosphate. L-Glutamine + D-Fructose 6-phosphate <=> L-Glutamate + D-Glucosamine 6-phosphate (R00768, EC 2.6.1.16). Catalysed by glutamine---fructose-6-phosphate transaminase (isomerizing): AQ610_12020, AQ610_16290, AQ610_17115, AQ610_30540.
L-Glutamine => 5-Phosphoribosylamine. 5-Phosphoribosylamine + Diphosphate + L-Glutamate <=> L-Glutamine + 5-Phospho-alpha-D-ribose 1-diphosphate + H2O (R01072, EC 2.4.2.14). Catalysed by amidophosphoribosyltransferase: AQ610_22180.
(S)-1-Pyrroline-5-carboxylate <=> L-Glutamate. (S)-1-Pyrroline-5-carboxylate + NAD+ + 2 H2O <=> L-Glutamate + NADH + H+ (R00707, EC 1.2.1.88). Catalysed by RHH-type transcriptional regulator, proline utilization regulon repressor / proline dehydrogenase / delta 1-pyrroline-5-carboxylate dehydrogenase: putA (AQ610_00625).
(S)-1-Pyrroline-5-carboxylate <=> L-Glutamate. (S)-1-Pyrroline-5-carboxylate + NADP+ + 2 H2O <=> L-Glutamate + NADPH + H+ (R00708, EC 1.2.1.88). Catalysed by RHH-type transcriptional regulator, proline utilization regulon repressor / proline dehydrogenase / delta 1-pyrroline-5-carboxylate dehydrogenase: putA.
L-Alanine <=> Pyruvate. L-Alanine + 2-Oxoglutarate <=> Pyruvate + L-Glutamate (R00258, EC 2.6.1.2). Catalysed by alanine-synthesizing transaminase: AQ610_08250.
Pyruvate => L-Alanine. L-Alanine + NAD+ + H2O <=> Pyruvate + Ammonia + NADH + H+ (R00396, EC 1.4.1.1). Catalysed by alanine dehydrogenase: AQ610_19910.
L-Aspartate => Oxaloacetate. L-Aspartate + H2O + Oxygen <=> Oxaloacetate + Ammonia + Hydrogen peroxide (R00357, EC 1.4.3.16). Catalysed by L-aspartate oxidase: AQ610_14515.
L-Asparagine => L-Aspartate. L-Asparagine + H2O <=> L-Aspartate + Ammonia (R00485, EC 3.5.1.1). Catalysed by L-asparaginase: AQ610_08110; L-asparaginase / beta-aspartyl-peptidase: AQ610_24215.
L-Aspartate <=> L-Asparagine. ATP + L-Aspartate + L-Glutamine + H2O <=> AMP + Diphosphate + L-Asparagine + L-Glutamate (R00578, EC 6.3.5.4). Catalysed by asparagine synthase (glutamine-hydrolysing): AQ610_09335, AQ610_15555, AQ610_27375, AQ610_28380.
L-Aspartate => N6-(1,2-Dicarboxyethyl)-AMP. GTP + IMP + L-Aspartate <=> GDP + Orthophosphate + N6-(1,2-Dicarboxyethyl)-AMP (R01135, EC 6.3.4.4). Catalysed by adenylosuccinate synthase: AQ610_08530.
N6-(1,2-Dicarboxyethyl)-AMP => Fumarate. N6-(1,2-Dicarboxyethyl)-AMP <=> Fumarate + AMP (R01083, EC 4.3.2.2). Catalysed by adenylosuccinate lyase: AQ610_03280.
L-Aspartate => N-Carbamoyl-L-aspartate. Carbamoyl phosphate + L-Aspartate <=> Orthophosphate + N-Carbamoyl-L-aspartate (R01397, EC 2.1.3.2). Catalysed by aspartate carbamoyltransferase catalytic subunit: pyrB (AQ610_04435), AQ610_24785.
L-Aspartate => N-(L-Arginino)succinate. ATP + L-Citrulline + L-Aspartate <=> AMP + Diphosphate + N-(L-Arginino)succinate (R01954, EC 6.3.4.5). Catalysed by argininosuccinate synthase: AQ610_17165.
N-(L-Arginino)succinate => Fumarate. N-(L-Arginino)succinate <=> Fumarate + L-Arginine (R01086, EC 4.3.2.1). Catalysed by argininosuccinate lyase: AQ610_14105, AQ610_19330.

## Compounds on the reference map, across all species
Ammonia; Pyruvate; L-Glutamate; 2-Oxoglutarate; Oxaloacetate; L-Alanine; Succinate; L-Aspartate; L-Glutamine; Fumarate; L-Asparagine; Citrate; Carbamoyl phosphate; Succinate semialdehyde; 4-Aminobutanoate; D-Glucosamine 6-phosphate; D-Aspartate; N-Carbamoyl-L-aspartate; 2-Oxoglutaramate; N-Acetyl-L-aspartate; 2-Oxosuccinamate; 5-Phosphoribosylamine; N-(L-Arginino)succinate; N6-(1,2-Dicarboxyethyl)-AMP; (S)-1-Pyrroline-5-carboxylate; N-Acetylaspartylglutamate; beta-Citryl-L-glutamate; N-Acetylaspartylglutamylglutamate

## Related pathways
Glycolysis / Gluconeogenesis; Citrate cycle (TCA cycle); Arginine biosynthesis; Purine metabolism; Pyrimidine metabolism; Glycine, serine and threonine metabolism; Monobactam biosynthesis; Lysine biosynthesis; Arginine and proline metabolism; Histidine metabolism; beta-Alanine metabolism; Cyanoamino acid metabolism; D-Amino acid metabolism; Glutathione metabolism; Amino sugar and nucleotide sugar metabolism; Pyruvate metabolism; Glyoxylate and dicarboxylate metabolism; Butanoate metabolism; C5-Branched dibasic acid metabolism; Nicotinate and nicotinamide metabolism; Pantothenate and CoA biosynthesis; Porphyrin metabolism; Nitrogen metabolism
